AGORA 1.03 Eubacterium desmolans ATCC 43058: Methionine and cysteine metabolism
Organism: Eubacterium desmolans ATCC 43058
14 reactions and 12 genes.

1. homoserine O-trans-acetylase, EC 2.3.1.31
   Acetyl-CoA + L-homoserine ⇌ O-Acetyl-L-homoserine + CoA  (cytosol)
   Genes: g.241166.CDS.1139

2. O-acetylhomoserine (thiol)-lyase, EC 2.5.1.49
   O-Acetyl-L-homoserine + Hydrogen sulfide → acetate + H+ + L-homocysteine  (cytosol)
   Genes: g.241166.CDS.2595

3. O-Acetyl-L-homoserine acetate-lyase
   O-Acetyl-L-homoserine + Reduced thioredoxin + thiosulfate(2-) ⇌ acetate + H+ + L-homocysteine + Sulfite + Oxidized thioredoxin  (cytosol)
   Genes: g.241166.CDS.2595

4. cysteine synthase (Thiosulfate)
   O-Acetyl-L-serine + Reduced thioredoxin + thiosulfate(2-) ⇌ acetate + L-cysteine + H+ + Sulfite + Oxidized thioredoxin  (cytosol)
   Genes: g.241166.CDS.2006 or g.241166.CDS.577

5. Cystathionine Beta-Synthase, EC 4.2.1.22
   L-homocysteine + L-serine → L-cystathionine + H2O  (cytosol)

6. Cystathionine G-Lyase, EC 4.4.1.1
   L-cystathionine + H2O → 2-Oxobutanoate + L-cysteine + Ammonium  (cytosol)

7. Methionine Synthase, EC 2.1.1.13
   5-Methyltetrahydrofolate + L-homocysteine → H+ + L-methionine + 5,6,7,8-Tetrahydrofolate  (cytosol)
   Genes: g.241166.CDS.1157 or g.241166.CDS.1676

8. Methionine Adenosyltransferase, EC 2.5.1.6
   ATP + H2O + L-methionine → S-Adenosyl-L-methionine + phosphate + Diphosphate  (cytosol)
   Genes: g.241166.CDS.2605 or g.241166.CDS.2049

9. homoserine O-succinyltransferase, EC 2.3.1.46
   L-homoserine + Succinyl-CoA → CoA + O-Succinyl-L-homoserine  (cytosol)
   Genes: g.241166.CDS.1458

10. O-succinylhomoserine lyase (H2S), irreversible, EC 2.5.1.-, 2.5.1.48
   Hydrogen sulfide + O-Succinyl-L-homoserine → H+ + L-homocysteine + Succinate  (cytosol)
   Genes: g.241166.CDS.2595

11. 3-Mercaptolactate:NAD+ Oxidoreductase
   3-Mercaptolactate + NAD+ ⇌ H+ + 3-mercaptopyruvate + NADH  (cytosol)
   Genes: g.241166.CDS.1596

12. S-ribosylhomocysteine cleavage enzyme, EC 4.4.1.21
   S-Ribosyl-L-homocysteine → 4,5-dihydroxy-2,3-pentanedione + L-homocysteine  (cytosol)
   Genes: g.241166.CDS.2460

13. Serine acetyltransferase (EC 2.3.1.30)
   Acetyl-CoA + L-serine → O-Acetyl-L-serine + CoA  (cytosol)
   Genes: g.241166.CDS.1261

14. cysteine synthase, EC 2.5.1.47, 2.5.1.65
   O-Acetyl-L-serine + Hydrogen sulfide → acetate + L-cysteine + H+  (cytosol)
   Genes: g.241166.CDS.577 or g.241166.CDS.2006

Genes: g.241166.CDS.2595, g.241166.CDS.577, g.241166.CDS.2006, g.241166.CDS.1139, g.241166.CDS.1458, g.241166.CDS.1596, g.241166.CDS.2605, g.241166.CDS.2049, g.241166.CDS.1157, g.241166.CDS.1676, g.241166.CDS.2460, g.241166.CDS.1261